Creole Potato Metabolic Model v1.3 - Criolla Colombia (oquinterol/GEMs-Phureja-Creole): ubiquinol-9 biosynthesis (eukaryotic)
Organism: an organism or community that the file does not name
3 reactions and 1 gene.
The model file names no subsystems; reactions are grouped by the subsystem or pathway that their identifiers have in BiGG, VMH, KEGG or MetaCyc, so a group may be only a fragment of its pathway.

reaction | equation | compartment | EC | gene rule | PMID
rxn25475_m0: RXN-9278 | NADPH + O2 + H+ + Nonaprenyl-4-hydroxybenzoate ⇌ H2O + NADP + 3,4-dihydroxy-5-all-trans-nonaprenylbenzoate | m0 | 1.14.13.- | - | -
rxn22116_m0: 3-nonaprenyl-4,5-dihydroxybenzoate methyltransferase | S-Adenosyl-L-methionine + 3,4-dihydroxy-5-all-trans-nonaprenylbenzoate ⇌ S-Adenosyl-homocysteine + H+ + 3-(3,7,11,15,19,23-nonamethyltetracosa-2,6,10,14,18,22-hexaenyl) -4-hydroxy-5-methoxy-benzoic acid | m0 | 2.1.1.114 | COQ3 [g117545.t1] or COQ3 [g118833.t1] | -
rxn25480_m0: RXN-9284 | H+ + 3-(3,7,11,15,19,23-nonamethyltetracosa-2,6,10,14,18,22-hexaenyl) -4-hydroxy-5-methoxy-benzoic acid ⇌ CO2 + 2-methoxy-6-(all-trans-nonaprenyl)phenol | m0 | 4.1.1.- | - | -